One subsystem of SRR9274703.asm1 (Gibbons-Lab/2021_microbiome_course_data), a genome-scale metabolic model of an organism or community that the file does not name: 5 reactions and 7 genes.
The model file names no subsystems; reactions are grouped by the subsystem or pathway that their identifiers have in BiGG, VMH, KEGG or MetaCyc, so a group may be only a fragment of its pathway.

reaction | equation | compartment | EC | gene rule | PMID
Acyl-CoA dehydrogenase (butanoyl-CoA) | Crotonoyl-CoA + H+ + Nicotinamide adenine dinucleotide - reduced → Butanoyl-CoA + Nicotinamide adenine dinucleotide | cytosol | 1.3.1.44, 1.3.1.9, 1.3.99.2 | k141_36_30 | -
Acyl-CoA dehydrogenase (hexanoyl-CoA) | H+ + Trans-Hex-2-enoyl-CoA + Nicotinamide adenine dinucleotide - reduced ⇌ Hexanoyl-CoA (n-C6:0CoA) + Nicotinamide adenine dinucleotide | cytosol | 1.3.1.44 | k141_36_30 | -
Acyl-CoA dehydrogenase (octanoyl-CoA) | Nicotinamide adenine dinucleotide + Octanoyl-CoA (n-C8:0CoA) ⇌ H+ + Nicotinamide adenine dinucleotide - reduced + Trans-Oct-2-enoyl-CoA | cytosol | 1.3.99.3 | k141_36_30 | -
Fatty acid  CoA ligase  tetradecanoate | ATP + Coenzyme A + Tetradecanoate (n-C14:0) → AMP + Diphosphate + Tetradecanoyl-CoA (n-C14:0CoA) | cytosol | - | k141_121_148 or k141_122_52 or k141_145_32 or k141_37_58 or k141_42_54 or k141_56_39 | -
Acyl-CoA dehydrogenase (tetradecanoyl-CoA) | Nicotinamide adenine dinucleotide + Tetradecanoyl-CoA (n-C14:0CoA) ⇌ H+ + Nicotinamide adenine dinucleotide - reduced + Trans-Tetradec-2-enoyl-CoA | cytosol | 1.3.99.3 | k141_36_30 | -

Genes: k141_36_30, k141_121_148, k141_122_52, k141_145_32, k141_37_58, k141_42_54, k141_56_39

Subsystem: Fatty Acid Degradation